Path2Models BMID000000140926: Sulfur metabolism
Organism: Geobacter metallireducens (strain GS-15 / ATCC 53774 / DSM 7210)
8 reactions and 17 genes.
The model assigns no subsystems; reactions are grouped by the KEGG pathway of their KEGG reaction, so a group may be only a fragment of its pathway. Arrows are two-way because the pipeline did not curate directions.

- acetate + L-cysteine zwitterion ⇌ O-acetyl-L-serine zwitterion + hydrogen sulfide in the intracellular. O3-acetyl-L-serine:hydrogen-sulfide 2-amino-2-carboxyethyltransferase (EC 2.5.1.47, 2.5.1.49, 2.5.1.65, 4.2.99.8), encoded by Gmet_0264 or Gmet_1558 or Gmet_2988 or MetaCyc_GHNY_826_MONOMER or MetaCyc_GHNY_2429_MONOMER or MetaCyc_GHNY_265_MONOMER or MetaCyc_GHNY_705_MONOMER or MetaCyc_GHNY_1582_MONOMER or MetaCyc_GHNY_3034_MONOMER.
- CoA + O-acetyl-L-serine zwitterion ⇌ acetyl-CoA(4-) + L-serine in the intracellular. acetyl-CoA:L-serine O-acetyltransferase (EC 2.3.1.30), encoded by Gmet_0870 or MetaCyc_GHNY_878_MONOMER.
- 3 H2O + 3 NADP(+) + hydrogen sulfide ⇌ 3 H(+) + 3 NADPH + HSO(3)(-) in the intracellular. hydrogen-sulfide:NADP+ oxidoreductase (EC 1.8.1.2, 1.8.2.2), no gene assigned.
- H(+) + thioredoxin disulfide + adenosine 3',5'-bisphosphate + HSO(3)(-) ⇌ thioredoxin + 3'-phosphoadenosine-5'-phosphosulfate in the intracellular. adenosine 3',5'-bisphosphate,sulfite:oxidized-thioredoxin oxidoreductase (3'-phosphoadenosine-5'-phosphosulfate -forming) (EC 1.8.4.8), encoded by Gmet_2858 or MetaCyc_GHNY_2897_MONOMER.
- H(+) + 3'-phosphoadenosine-5'-phosphosulfate + ADP ⇌ adenosine 5'-phosphosulfate + ATP in the intracellular. ATP:adenylylsulfate 3'-phosphotransferase (EC 2.7.1.25), encoded by MetaCyc_GHNY_2899_MONOMER.
- H(+) + ATP + sulfate ⇌ diphosphate(3-) + adenosine 5'-phosphosulfate in the intracellular. ATP:sulfate adenylyltransferase (EC 2.7.7.4), encoded by Gmet_2859 or Gmet_2860 or MetaCyc_GHNY_2898_MONOMER or MetaCyc_GHNY_2899_MONOMER.
- H(+) + sulfate + ADP ⇌ adenosine 5'-phosphosulfate + phosphate in the intracellular. ADP:sulfate adenylyltransferase (EC 2.7.7.5), encoded by Gmet_2859 or Gmet_2860.
- H2O + adenosine 5'-phosphosulfate ⇌ 2 H(+) + AMP + sulfate in the intracellular. Adenylylsulfate sulfohydrolase (EC 3.6.2.1), encoded by Gmet_2859 or Gmet_2860.